A KEGG organism pathway
Organism: Shigella flexneri 301 (serotype 2a) (Prokaryotes > Bacteria > Enterobacteria > Shigella)
The steps and any description are KEGG's general ones. This genome's genes are matched to them by orthology.

## Reaction sequence 1
1) Phosphatidate => CDP-diacylglycerol. CTP + Phosphatidate <=> Diphosphate + CDP-diacylglycerol (R01799, EC 2.7.7.41). Catalysed by phosphatidate cytidylyltransferase: cdsA (SF0165).
2) CDP-diacylglycerol => Phosphatidylserine. CDP-diacylglycerol + L-Serine <=> CMP + Phosphatidylserine (R01800, EC 2.7.8.8). Catalysed by CDP-diacylglycerol---serine O-phosphatidyltransferase: pssA (SF2647).
3) Phosphatidylserine => Phosphatidylethanolamine. Phosphatidylserine <=> Phosphatidylethanolamine + CO2 (R02055, EC 4.1.1.65). Catalysed by phosphatidylserine decarboxylase: psd (SF4318).

## Further reactions
- 1,2-Diacyl-sn-glycerol => Phosphatidate. ATP + 1,2-Diacyl-sn-glycerol <=> ADP + Phosphatidate (R02240, EC 2.7.1.107). Catalysed by diacylglycerol kinase (ATP): dgkA (SF4163).
- Phosphatidylcholine => 1-Acyl-sn-glycero-3-phosphocholine. Phosphatidylcholine + H2O <=> 1-Acyl-sn-glycero-3-phosphocholine + Fatty acid (R01315, EC 3.1.1.4). Catalysed by phospholipase A1/A2: pldA (SF3899).
- Phosphatidylcholine => 2-Acyl-sn-glycero-3-phosphocholine. Phosphatidylcholine + H2O <=> 2-Acyl-sn-glycero-3-phosphocholine + Fatty acid (R01316, EC 3.1.1.32). Catalysed by phospholipase A1/A2: pldA.
- sn-Glycero-3-phosphocholine => sn-Glycerol 3-phosphate + Choline. sn-Glycero-3-phosphocholine + H2O <=> Choline + sn-Glycerol 3-phosphate (R01030, EC 3.1.4.46). Catalysed by glycerophosphoryl diester phosphodiesterase: glpQ (SF2321), ugpQ (SF3466).
- sn-Glycerol 3-phosphate <=> Glycerone phosphate. sn-Glycerol 3-phosphate + NAD+ <=> Glycerone phosphate + NADH + H+ (R00842, EC 1.1.1.94). Catalysed by glycerol-3-phosphate dehydrogenase (NAD(P)+): gpsA (SF3647).
- 1-Acyl-sn-glycerol 3-phosphate => Phosphatidate. Phosphatidate + CoA <=> 1-Acyl-sn-glycerol 3-phosphate + Acyl-CoA (R02241, EC 2.3.1.51). Catalysed by 1-acyl-sn-glycerol-3-phosphate acyltransferase: plsC (SF3062).
- sn-Glycerol 3-phosphate <=> Glycerone phosphate. sn-Glycerol 3-phosphate + NADP+ <=> Glycerone phosphate + NADPH + H+ (R00844, EC 1.1.1.94). Catalysed by glycerol-3-phosphate dehydrogenase (NAD(P)+): gpsA.
- sn-Glycerol 3-phosphate <=> Glycerone phosphate. sn-Glycerol 3-phosphate + FAD <=> Glycerone phosphate + FADH2 (R00848, EC 1.1.5.3). Catalysed by glycerol-3-phosphate dehydrogenase: glpA (SF2323), glpD (SF3448); glycerol-3-phosphate dehydrogenase subunit B: glpB (SF2324); glycerol-3-phosphate dehydrogenase subunit C: glpC (SF2325).
- sn-Glycerol 3-phosphate => 1-Acyl-sn-glycerol 3-phosphate. sn-Glycerol 3-phosphate + Acyl-CoA <=> 1-Acyl-sn-glycerol 3-phosphate + CoA (R00851, EC 2.3.1.15). Catalysed by glycerol-3-phosphate O-acyltransferase: plsB (SF4164).
- sn-Glycerol 3-phosphate => 1-Acyl-sn-glycerol 3-phosphate. Acyl phosphate + sn-Glycerol 3-phosphate <=> 1-Acyl-sn-glycerol 3-phosphate + Orthophosphate (R12241, EC 2.3.1.275). Catalysed by acyl phosphate:glycerol-3-phosphate acyltransferase: ygiH (SF3100).
- Phosphatidylserine => 2-Acyl-sn-glycero-3-phosphoserine. Phosphatidylserine + H2O <=> 2-Acyl-sn-glycero-3-phosphoserine + Fatty acid (R04034, EC 3.1.1.32). Catalysed by phospholipase A1/A2: pldA.
- Ethanolamine <=> Acetaldehyde. Ethanolamine <=> Acetaldehyde + Ammonia (R00749, EC 4.3.1.7). Catalysed by ethanolamine utilization protein EutA: eutA (SF2502).
- Phosphatidylethanolamine => 1-Acyl-sn-glycero-3-phosphoethanolamine. Phosphatidylethanolamine + H2O <=> 1-Acyl-sn-glycero-3-phosphoethanolamine + Fatty acid (R02053, EC 3.1.1.4). Catalysed by phospholipase A1/A2: pldA.
- sn-Glycero-3-phosphoethanolamine => Ethanolamine + sn-Glycerol 3-phosphate. sn-Glycero-3-phosphoethanolamine + H2O <=> Ethanolamine + sn-Glycerol 3-phosphate (R01470, EC 3.1.4.46). Catalysed by glycerophosphoryl diester phosphodiesterase: glpQ, ugpQ.
- Phosphatidylethanolamine => 2-Acyl-sn-glycero-3-phosphoethanolamine. Phosphatidylethanolamine + H2O <=> 2-Acyl-sn-glycero-3-phosphoethanolamine + Fatty acid (R02054, EC 3.1.1.32). Catalysed by phospholipase A1/A2: pldA.
- 2-Acyl-sn-glycero-3-phosphoethanolamine => Phosphatidylethanolamine. Acyl-[acyl-carrier protein] + 2-Acyl-sn-glycero-3-phosphoethanolamine <=> Acyl-carrier protein + Phosphatidylethanolamine (R04864, EC 2.3.1.40). Catalysed by acyl-[acyl-carrier-protein]-phospholipid O-acyltransferase / long-chain-fatty-acid--[acyl-carrier-protein] ligase: aas (SF2846).
- CDP-diacylglycerol => Phosphatidate. CDP-diacylglycerol + H2O <=> CMP + Phosphatidate (R01797, EC 3.6.1.26). Catalysed by CDP-diacylglycerol pyrophosphatase: cdh (SF3996).
- CDP-diacylglycerol => Phosphatidylglycerophosphate. CDP-diacylglycerol + sn-Glycerol 3-phosphate <=> CMP + Phosphatidylglycerophosphate (R01801, EC 2.7.8.5). Catalysed by CDP-diacylglycerol---glycerol-3-phosphate 3-phosphatidyltransferase: pgsA (SF1955).
- Phosphatidylglycerophosphate => Phosphatidylglycerol. Phosphatidylglycerophosphate + H2O <=> Phosphatidylglycerol + Orthophosphate (R02029, EC 3.1.3.27). Catalysed by phosphatidylglycerophosphatase A: pgpA (SF0355); phosphatidylglycerophosphatase B: pgpB (SF1282); phosphatidylglycerophosphatase C: yfhB (SF2607).
- Phosphatidylglycerol => Cardiolipin. 2 Phosphatidylglycerol <=> Cardiolipin + Glycerol (R07390, EC 2.7.8.-). Catalysed by cardiolipin synthase A/B: ybhO (SF0739), cls (SF1250).
- Phosphatidylglycerol => Cardiolipin. Phosphatidylglycerol + Phosphatidylethanolamine <=> Cardiolipin + Ethanolamine (R11062, EC 2.7.8.-). Catalysed by cardiolipin synthase C: ymdC (SF1042).

## Other genes on the map
- pldB (SF3903): lysophospholipase L2 [K01048; EC 3.1.1.5]

The pathway described above: Glycerophospholipid metabolism - Shigella flexneri 301 (serotype 2a)
KEGG pathway sfl00564
Class: Metabolism > Lipid metabolism

## Modules complete in this genome
- Phosphatidylethanolamine (PE) biosynthesis, PA => PS => PE (M00093)
